Mus musculus (SchroederLabWSU/ecMMU1868-TPS): Steroid metabolism (part 2 of 2)
Organism: Mus musculus
223 reactions and 69 genes.

- 5Alpha-Androstane-3,17-Dione + H+ + NADH => Androsterone + NAD+ in the endoplasmic_reticulum. 3 alpha-hydroxysteroid dehydrogenase (type 3) (EC 1.1.1.50), encoded by Akr1c6.
- Androsterone + H+ + NADPH + 1.5 Oxygen => 16Alpha-Hydroxydehydroepiandrosterone + 2 H2O + NADP+ in the endoplasmic_reticulum. 17-beta-hydroxysteroid dehydrogenase (type 7), encoded by Hsd17b7.
- 16Alpha-Hydroxydehydroepiandrosterone + H+ + NADH => 5Alpha-Androstane-3,17-Dione + H2O + NAD+ in the endoplasmic_reticulum. 3 beta-hydroxysteroid dehydrogenase type 1, encoded by Hsd3b2.
- 5Alpha-Androstane-3,17-Dione + H+ + NADPH => Androsterone + NADP+ in the endoplasmic_reticulum. 3 alpha-hydroxysteroid dehydrogenase (type 3) (EC 1.1.1.50), encoded by Akr1c6.
- Androsterone + NAD+ => 5Alpha-Androstane-3,17-Dione + H+ + NADH in the endoplasmic_reticulum. 3 alpha-hydroxysteroid dehydrogenase (type 3) (reversible) (EC 1.1.1.50), encoded by Akr1c6.
- Androsterone + NADP+ => 5Alpha-Androstane-3,17-Dione + H+ + NADPH in the endoplasmic_reticulum. 3 alpha-hydroxysteroid dehydrogenase (type 3) (reversible) (EC 1.1.1.50), encoded by Akr1c6.
- 16Alpha-Hydroxydehydroepiandrosterone + H+ + NADPH => 5Alpha-Androstane-3,17-Dione + H2O + NADP+ in the endoplasmic_reticulum. 3 beta-hydroxysteroid dehydrogenase type 1, encoded by Hsd3b2.
- Androst-4-Ene-3,17-Dione + H+ + NADPH => 5Alpha-Androstane-3,17-Dione + NADP+ in the endoplasmic_reticulum. 3-oxo-5-alpha-steroid 4-dehydrogenase (EC 1.3.1.22), encoded by Srd5a2.
- Cholesterol + H+ + Sulfate => Cholesterol Sulfate + H2O in the endoplasmic_reticulum. Steryl-sulfatase (reversible) (EC 3.1.6.2), encoded by Sts.
- Cholesterol Sulfate + H2O => Cholesterol + H+ + Sulfate in the endoplasmic_reticulum. Steryl-sulfatase (EC 3.1.6.2), encoded by Sts.
- H+ + Pregnenolone + Sulfate => H2O + Pregnenolone Sulfate in the endoplasmic_reticulum. Steryl-sulfatase (reversible) (EC 3.1.6.2), encoded by Sts.
- H2O + Pregnenolone Sulfate => H+ + Pregnenolone + Sulfate in the endoplasmic_reticulum. Steryl-sulfatase (EC 3.1.6.2), encoded by Sts.
- NAD+ + Pregnenolone => H+ + NADH + Progesterone in the endoplasmic_reticulum. 3 beta-hydroxysteroid dehydrogenase/delta 5-->4-isomerase type I (EC 5.3.3.1), encoded by Hsd3b2.
- H+ + NADPH + Oxygen + Progesterone => 17Alpha-Hydroxyprogesterone + H2O + NADP+ in the endoplasmic_reticulum. Cytochrome P450 17A1 (EC 1.14.99.9), encoded by Cyp17a1.
- 17Alpha-Hydroxyprogesterone + H+ + NADPH + 0.5 Oxygen => Acetaldehyde + Androst-4-Ene-3,17-Dione + H2O + NADP+ in the endoplasmic_reticulum. Cytochrome P450 17A1 (EC 1.14.99.9), encoded by Cyp17a1.
- 17Alpha-Hydroxyprogesterone + H+ + NADPH + Oxygen => 11-Deoxycortisol + H2O + NADP+ in the endoplasmic_reticulum. Steroid 21-hydroxylase (EC 1.14.13), encoded by Cyp21a1.
- H+ + NADPH + Oxygen + Progesterone => 11-Deoxycorticosterone + H2O + NADP+ in the endoplasmic_reticulum. Steroid 21-hydroxylase (EC 1.14.13), encoded by Cyp21a1.
- H+ + NADPH + Oxygen + Pregnenolone => 17Alpha-Hydroxypregnenolone + H2O + NADP+ in the endoplasmic_reticulum. Cytochrome P450 17A1 (EC 1.14.99.9), encoded by Cyp17a1.
- 17Alpha-Hydroxypregnenolone + NAD+ => 17Alpha-Hydroxyprogesterone + H+ + NADH in the endoplasmic_reticulum. 3 beta-hydroxysteroid dehydrogenase/delta 5-->4-isomerase type I (EC 5.3.3.1), encoded by Hsd3b2.
- 17Alpha-Hydroxypregnenolone + H+ + NADPH + 0.5 Oxygen => Acetaldehyde + 3Beta-Hydroxyandrost-5-En-17-One + H2O + NADP+ in the endoplasmic_reticulum. Cytochrome P450 17A1 (EC 1.14.99.9), encoded by Cyp17a1.
- Estrone 3-Sulfate + H2O => Estrone + H+ + Sulfate in the endoplasmic_reticulum. Steryl-sulfatase (EC 3.1.6.2), encoded by Sts.
- H+ + NADPH + Oxygen + Pregnenolone => 21-Hydroxypregnenolone + H2O + NADP+ in the cytoplasm. Formation of 21-Hydroxypregnenolone, encoded by Cyp21a1.
- H+ + NADPH + Progesterone => (20S)-20-Hydroxypregn-4-En-3-One + NADP+ in the cytoplasm. Aldo-keto reductase family 1, member C1 (chlordecone reductase; 3-alpha hydroxysteroid dehydrogenase, type I; dihydrodiol dehydrogenase 4) (EC 1.1.1.149), encoded by Akr1c21.
- Androst-4-Ene-3,17-Dione + H+ + NADPH + Oxygen => 19-Hydroxyandrost-4-Ene-3,17-Dione + H2O + NADP+ in the cytoplasm. Hydroxylation of Androst-4-Ene-3, 17-Dione, encoded by Cyp2d22.
- Cholesterol + 3'-Phosphoadenylyl Sulfate => Cholesterol Sulfate + H+ + Adenosine 3,5-Bismonophosphate in the cytoplasm. Steroid sulfotransferase (EC 2.8.2.2), encoded by Sult2b1.
- Cholesterol Sulfate + H2O => Cholesterol + H+ + Sulfate in the cytoplasm. Steryl-sulfatase (EC 3.1.6.2), encoded by Sts.
- Cholesterol + 3'-Phosphoadenylyl Sulfate => Cholesterol Sulfate + H+ + Adenosine 3,5-Bismonophosphate in the cytoplasm. Steroid sulfotransferase (EC 2.8.2.2), encoded by Sult1a1.
- Cholesterol + H+ + Sulfate => Cholesterol Sulfate + H2O in the cytoplasm. Steryl-sulfatase (reversible) (EC 3.1.6.2), encoded by Sts.
- 17Alpha-Hydroxypregnenolone + H+ + Sulfate => 17Alpha-Hydroxypregnenolone Sulfate + H2O in the cytoplasm. Steryl-Sulfatase (reversible), encoded by Sts.
- 17Alpha-Hydroxypregnenolone Sulfate + H2O => 17Alpha-Hydroxypregnenolone + H+ + Sulfate in the cytoplasm. Steryl-Sulfatase, encoded by Sts.
- 17Alpha-Hydroxypregnenolone + H+ + NADPH + Oxygen => 17Alpha,21-Dihydroxypregnenolone + H2O + NADP+ in the cytoplasm. 17Alpha-Hydroxypregnenolone, Hydrogen-Donor:Oxygen Oxidoreductase (21-Hydroxylating), encoded by Cyp21a1.
- 17Alpha,21-Dihydroxypregnenolone + NAD+ => 11-Deoxycortisol + H+ + NADH in the cytoplasm. 3Beta-Hydroxy-Delta5-Steroid Dehydrogenase, encoded by Hsd3b6.
- 17Alpha,21-Dihydroxypregnenolone + NAD+ => 11-Deoxycortisol + H+ + NADH in the cytoplasm. 3Beta-Hydroxy-Delta5-Steroid Dehydrogenase, encoded by Hsd3b1.
- 17Alpha,21-Dihydroxypregnenolone + NAD+ => 11-Deoxycortisol + H+ + NADH in the cytoplasm. 3Beta-Hydroxy-Delta5-Steroid Dehydrogenase, encoded by Hsd3b5.
- 17Alpha,21-Dihydroxypregnenolone + NAD+ => 11-Deoxycortisol + H+ + NADH in the cytoplasm. 3Beta-Hydroxy-Delta5-Steroid Dehydrogenase, encoded by Hsd3b3.
- 17Alpha,21-Dihydroxypregnenolone + NAD+ => 11-Deoxycortisol + H+ + NADH in the cytoplasm. 3Beta-Hydroxy-Delta5-Steroid Dehydrogenase, encoded by Hsd3b2.
- 17Alpha,21-Dihydroxypregnenolone + NAD+ => 11-Deoxycortisol + H+ + NADH in the cytoplasm. 3Beta-Hydroxy-Delta5-Steroid Dehydrogenase, encoded by Hsd3b4.
- 17Alpha,21-Dihydroxypregnenolone + NAD+ => 11-Deoxycortisol + H+ + NADH in the cytoplasm. 3Beta-Hydroxy-Delta5-Steroid Dehydrogenase, encoded by Hsd3b8.
- 17Alpha-Hydroxypregnenolone + NAD+ => 17Alpha-Hydroxyprogesterone + H+ + NADH in the cytoplasm. 3 beta-hydroxysteroid dehydrogenase/delta 5-->4-isomerase type I (EC 5.3.3.1), encoded by Hsd3b6.
- 17Alpha-Hydroxyprogesterone + H+ + NADPH + Oxygen => 11-Deoxycortisol + H2O + NADP+ in the cytoplasm. Steroid 21-Monooxygenase, encoded by Cyp21a1.
- 17Alpha-Hydroxyprogesterone + H+ + NADPH + Oxygen => 4-Pregnene-11Beta,17Alpha-Diol-3,20-Dione + H2O + NADP+ in the cytoplasm. Steroid, Reduced-Adrenal-Ferredoxin:Oxygen Oxidoreductase (11-Hydroxylating), encoded by Cyp11b2.
- 17Alpha-Hydroxyprogesterone + H+ + NADPH + Oxygen => 4-Pregnene-11Beta,17Alpha-Diol-3,20-Dione + H2O + NADP+ in the cytoplasm. Steroid, Reduced-Adrenal-Ferredoxin:Oxygen Oxidoreductase (11-Hydroxylating), encoded by Cyp11b1.
- 17Alpha-Hydroxyprogesterone + NADPH + Oxygen => Acetate + Androst-4-Ene-3,17-Dione + H2O + NADP+ in the cytoplasm. RE1096, no gene assigned.
- Androst-4-Ene-3,17-Dione + H+ + NADPH => NADP+ + Testosterone in the cytoplasm. 17Beta-Estradiol 17-Dehydrogenase (reversible) (EC 1.1.1.64), encoded by Rdh8.
- NADP+ + Testosterone => Androst-4-Ene-3,17-Dione + H+ + NADPH in the cytoplasm. 17Beta-Estradiol 17-Dehydrogenase (EC 1.1.1.64), encoded by Rdh8.
- 3'-Phosphoadenylyl Sulfate + Testosterone => H+ + Adenosine 3,5-Bismonophosphate + Testosterone Sulfate in the cytoplasm. Testosterone sulfotransferase, encoded by Sult2a1.
- 3'-Phosphoadenylyl Sulfate + Testosterone => H+ + Adenosine 3,5-Bismonophosphate + Testosterone Sulfate in the cytoplasm. Testosterone sulfotransferase, encoded by Sult2a6.
- 3'-Phosphoadenylyl Sulfate + Testosterone => H+ + Adenosine 3,5-Bismonophosphate + Testosterone Sulfate in the cytoplasm. Testosterone sulfotransferase, encoded by Sult2a5.
- 3'-Phosphoadenylyl Sulfate + Testosterone => H+ + Adenosine 3,5-Bismonophosphate + Testosterone Sulfate in the cytoplasm. Testosterone sulfotransferase, encoded by Sult2a3.
- 3'-Phosphoadenylyl Sulfate + Testosterone => H+ + Adenosine 3,5-Bismonophosphate + Testosterone Sulfate in the cytoplasm. Testosterone sulfotransferase, encoded by Sult2a4.
- 3'-Phosphoadenylyl Sulfate + Testosterone => H+ + Adenosine 3,5-Bismonophosphate + Testosterone Sulfate in the cytoplasm. Testosterone sulfotransferase, encoded by Sult1a1.
- 17Alpha-Hydroxypregnenolone + NAD+ => 17Alpha-Hydroxyprogesterone + H+ + NADH in the cytoplasm. 3 beta-hydroxysteroid dehydrogenase/delta 5-->4-isomerase type I (EC 5.3.3.1), encoded by Hsd3b1.
- 17Alpha-Hydroxypregnenolone + NAD+ => 17Alpha-Hydroxyprogesterone + H+ + NADH in the cytoplasm. 3 beta-hydroxysteroid dehydrogenase/delta 5-->4-isomerase type I (EC 5.3.3.1), encoded by Hsd3b5.
- 17Alpha-Hydroxypregnenolone + NAD+ => 17Alpha-Hydroxyprogesterone + H+ + NADH in the cytoplasm. 3 beta-hydroxysteroid dehydrogenase/delta 5-->4-isomerase type I (EC 5.3.3.1), encoded by Hsd3b3.
- 17Alpha-Hydroxypregnenolone + NAD+ => 17Alpha-Hydroxyprogesterone + H+ + NADH in the cytoplasm. 3 beta-hydroxysteroid dehydrogenase/delta 5-->4-isomerase type I (EC 5.3.3.1), encoded by Hsd3b2.
- 17Alpha-Hydroxypregnenolone + NAD+ => 17Alpha-Hydroxyprogesterone + H+ + NADH in the cytoplasm. 3 beta-hydroxysteroid dehydrogenase/delta 5-->4-isomerase type I (EC 5.3.3.1), encoded by Hsd3b4.
- 17Alpha-Hydroxypregnenolone + NAD+ => 17Alpha-Hydroxyprogesterone + H+ + NADH in the cytoplasm. 3 beta-hydroxysteroid dehydrogenase/delta 5-->4-isomerase type I (EC 5.3.3.1), encoded by Hsd3b8.
- 17Alpha-Hydroxypregnenolone + NADPH + Oxygen => Acetate + 3Beta-Hydroxyandrost-5-En-17-One + H2O + NADP+ in the cytoplasm. RE1134, no gene assigned.
- 3Beta-Hydroxyandrost-5-En-17-One + 3'-Phosphoadenylyl Sulfate => 3Beta-Hydroxyandrost-5-En-17-One 3-Sulfate + H+ + Adenosine 3,5-Bismonophosphate in the cytoplasm. Dehydroepiandrosterone sulfotransferase (EC 2.8.2.15, 2.8.2.2), encoded by Sult1e1.
- 3Beta-Hydroxyandrost-5-En-17-One 3-Sulfate + H2O => 3Beta-Hydroxyandrost-5-En-17-One + H+ + Sulfate in the cytoplasm. Steryl-sulfatase (EC 3.1.6.2), encoded by Sts.
- 3Beta-Hydroxyandrost-5-En-17-One + 3'-Phosphoadenylyl Sulfate => 3Beta-Hydroxyandrost-5-En-17-One 3-Sulfate + H+ + Adenosine 3,5-Bismonophosphate in the cytoplasm. Dehydroepiandrosterone sulfotransferase (EC 2.8.2.15, 2.8.2.2), encoded by Sult2a1.
- 3Beta-Hydroxyandrost-5-En-17-One + 3'-Phosphoadenylyl Sulfate => 3Beta-Hydroxyandrost-5-En-17-One 3-Sulfate + H+ + Adenosine 3,5-Bismonophosphate in the cytoplasm. Dehydroepiandrosterone sulfotransferase (EC 2.8.2.15, 2.8.2.2), encoded by Sult2a6.
- 3Beta-Hydroxyandrost-5-En-17-One + 3'-Phosphoadenylyl Sulfate => 3Beta-Hydroxyandrost-5-En-17-One 3-Sulfate + H+ + Adenosine 3,5-Bismonophosphate in the cytoplasm. Dehydroepiandrosterone sulfotransferase (EC 2.8.2.15, 2.8.2.2), encoded by Sult2a5.
- 3Beta-Hydroxyandrost-5-En-17-One + 3'-Phosphoadenylyl Sulfate => 3Beta-Hydroxyandrost-5-En-17-One 3-Sulfate + H+ + Adenosine 3,5-Bismonophosphate in the cytoplasm. Dehydroepiandrosterone sulfotransferase (EC 2.8.2.15, 2.8.2.2), encoded by Sult2a3.
- 3Beta-Hydroxyandrost-5-En-17-One + 3'-Phosphoadenylyl Sulfate => 3Beta-Hydroxyandrost-5-En-17-One 3-Sulfate + H+ + Adenosine 3,5-Bismonophosphate in the cytoplasm. Dehydroepiandrosterone sulfotransferase (EC 2.8.2.15, 2.8.2.2), encoded by Sult2a4.
- 3Beta-Hydroxyandrost-5-En-17-One + 3'-Phosphoadenylyl Sulfate => 3Beta-Hydroxyandrost-5-En-17-One 3-Sulfate + H+ + Adenosine 3,5-Bismonophosphate in the cytoplasm. Dehydroepiandrosterone sulfotransferase (EC 2.8.2.15, 2.8.2.2), encoded by Sult1a1.
- H+ + Pregnenolone + Sulfate => H2O + Pregnenolone Sulfate in the cytoplasm. Steryl-sulfatase (reversible) (EC 3.1.6.2), encoded by Sts.
- H2O + Pregnenolone Sulfate => H+ + Pregnenolone + Sulfate in the cytoplasm. Steryl-sulfatase (EC 3.1.6.2), encoded by Sts.
- H+ + NADPH + Oxygen + Pregnenolone => 21-Hydroxypregnenolone + H2O + NADP+ in the cytoplasm. Pregnenolone, Hydrogen-Donor:Oxygen Oxidoreductase (21-Hydroxylating), encoded by Cyp21a1.
- 21-Hydroxypregnenolone + NAD+ => 11-Deoxycorticosterone + H+ + NADH in the cytoplasm. 3Beta-Hydroxy-Delta5-Steroid Dehydrogenase, encoded by Hsd3b6.
- 21-Hydroxypregnenolone + NAD+ => 11-Deoxycorticosterone + H+ + NADH in the cytoplasm. 3Beta-Hydroxy-Delta5-Steroid Dehydrogenase, encoded by Hsd3b1.
- 21-Hydroxypregnenolone + NAD+ => 11-Deoxycorticosterone + H+ + NADH in the cytoplasm. 3Beta-Hydroxy-Delta5-Steroid Dehydrogenase, encoded by Hsd3b5.
- 21-Hydroxypregnenolone + NAD+ => 11-Deoxycorticosterone + H+ + NADH in the cytoplasm. 3Beta-Hydroxy-Delta5-Steroid Dehydrogenase, encoded by Hsd3b3.
- 21-Hydroxypregnenolone + NAD+ => 11-Deoxycorticosterone + H+ + NADH in the cytoplasm. 3Beta-Hydroxy-Delta5-Steroid Dehydrogenase, encoded by Hsd3b2.
- 21-Hydroxypregnenolone + NAD+ => 11-Deoxycorticosterone + H+ + NADH in the cytoplasm. 3Beta-Hydroxy-Delta5-Steroid Dehydrogenase, encoded by Hsd3b4.
- 21-Hydroxypregnenolone + NAD+ => 11-Deoxycorticosterone + H+ + NADH in the cytoplasm. 3Beta-Hydroxy-Delta5-Steroid Dehydrogenase, encoded by Hsd3b8.
- NAD+ + Pregnenolone => Pregn-5-Ene-3,20-Dione + H+ + NADH in the cytoplasm. 3Beta-Hydroxy-Delta5-Steroid Dehydrogenase, encoded by Hsd3b6.
- Pregn-5-Ene-3,20-Dione => Progesterone in the cytoplasm. Steroid Delta-Isomerase, encoded by Hsd3b6.
- H+ + NADPH + Oxygen + Progesterone => 17Alpha-Hydroxyprogesterone + H2O + NADP+ in the cytoplasm. Steroid 17Alpha-Monooxygenase, encoded by Cyp17a1.
- H+ + NADPH + Oxygen + Progesterone => 11Beta-Hydroxyprogesterone + H2O + NADP+ in the cytoplasm. Progesterone, Reduced Ferredoxin:Oxygen Oxidoreductase (11-Hydroxylating), encoded by Cyp11b2.
- H+ + NADPH + Oxygen + Progesterone => 11Beta-Hydroxyprogesterone + H2O + NADP+ in the cytoplasm. Progesterone, Reduced Ferredoxin:Oxygen Oxidoreductase (11-Hydroxylating), encoded by Cyp11b1.
- H+ + NADPH + Progesterone => 5Alpha-Pregnane-3,20-Dione + NADP+ in the cytoplasm. Transferred to 1.3.1.30 And 1.3.1.22 (reversible), no gene assigned.
- 5Alpha-Pregnane-3,20-Dione + NADP+ => H+ + NADPH + Progesterone in the cytoplasm. Transferred to 1.3.1.30 And 1.3.1.22, no gene assigned.
- H+ + NADPH + Oxygen + Progesterone => 11-Deoxycorticosterone + H2O + NADP+ in the cytoplasm. Steroid 21-Monooxygenase, encoded by Cyp21a1.
- Pregn-5-Ene-3,20-Dione => Progesterone in the cytoplasm. Steroid Delta-Isomerase, encoded by Hsd3b1.
- Pregn-5-Ene-3,20-Dione => Progesterone in the cytoplasm. Steroid Delta-Isomerase, encoded by Hsd3b5.
- Pregn-5-Ene-3,20-Dione => Progesterone in the cytoplasm. Steroid Delta-Isomerase, encoded by Hsd3b3.
- Pregn-5-Ene-3,20-Dione => Progesterone in the cytoplasm. Steroid Delta-Isomerase, encoded by Hsd3b2.
- Pregn-5-Ene-3,20-Dione => Progesterone in the cytoplasm. Steroid Delta-Isomerase, encoded by Hsd3b4.
- Pregn-5-Ene-3,20-Dione => Progesterone in the cytoplasm. Steroid Delta-Isomerase, encoded by Hsd3b8.
- NAD+ + Pregnenolone => Pregn-5-Ene-3,20-Dione + H+ + NADH in the cytoplasm. 3Beta-Hydroxy-Delta5-Steroid Dehydrogenase, encoded by Hsd3b1.
- NAD+ + Pregnenolone => Pregn-5-Ene-3,20-Dione + H+ + NADH in the cytoplasm. 3Beta-Hydroxy-Delta5-Steroid Dehydrogenase, encoded by Hsd3b5.
- NAD+ + Pregnenolone => Pregn-5-Ene-3,20-Dione + H+ + NADH in the cytoplasm. 3Beta-Hydroxy-Delta5-Steroid Dehydrogenase, encoded by Hsd3b3.
- NAD+ + Pregnenolone => Pregn-5-Ene-3,20-Dione + H+ + NADH in the cytoplasm. 3Beta-Hydroxy-Delta5-Steroid Dehydrogenase, encoded by Hsd3b2.
- NAD+ + Pregnenolone => Pregn-5-Ene-3,20-Dione + H+ + NADH in the cytoplasm. 3Beta-Hydroxy-Delta5-Steroid Dehydrogenase, encoded by Hsd3b4.
- NAD+ + Pregnenolone => Pregn-5-Ene-3,20-Dione + H+ + NADH in the cytoplasm. 3Beta-Hydroxy-Delta5-Steroid Dehydrogenase, encoded by Hsd3b8.
- NAD+ + Pregnenolone => H+ + NADH + Progesterone in the cytoplasm. 3 beta-hydroxysteroid dehydrogenase/delta 5-->4-isomerase type I (EC 5.3.3.1), encoded by Hsd3b6.
- NAD+ + Pregnenolone => H+ + NADH + Progesterone in the cytoplasm. 3 beta-hydroxysteroid dehydrogenase/delta 5-->4-isomerase type I (EC 5.3.3.1), encoded by Hsd3b1.
- NAD+ + Pregnenolone => H+ + NADH + Progesterone in the cytoplasm. 3 beta-hydroxysteroid dehydrogenase/delta 5-->4-isomerase type I (EC 5.3.3.1), encoded by Hsd3b5.
- NAD+ + Pregnenolone => H+ + NADH + Progesterone in the cytoplasm. 3 beta-hydroxysteroid dehydrogenase/delta 5-->4-isomerase type I (EC 5.3.3.1), encoded by Hsd3b3.
- NAD+ + Pregnenolone => H+ + NADH + Progesterone in the cytoplasm. 3 beta-hydroxysteroid dehydrogenase/delta 5-->4-isomerase type I (EC 5.3.3.1), encoded by Hsd3b2.
- NAD+ + Pregnenolone => H+ + NADH + Progesterone in the cytoplasm. 3 beta-hydroxysteroid dehydrogenase/delta 5-->4-isomerase type I (EC 5.3.3.1), encoded by Hsd3b4.
- NAD+ + Pregnenolone => H+ + NADH + Progesterone in the cytoplasm. 3 beta-hydroxysteroid dehydrogenase/delta 5-->4-isomerase type I (EC 5.3.3.1), encoded by Hsd3b8.
- 3'-Phosphoadenylyl Sulfate + Pregnenolone => H+ + Adenosine 3,5-Bismonophosphate + Pregnenolone Sulfate in the cytoplasm. Steroid sulfotransferase (EC 2.8.2.2), encoded by Sult2a1.
- 3'-Phosphoadenylyl Sulfate + Pregnenolone => H+ + Adenosine 3,5-Bismonophosphate + Pregnenolone Sulfate in the cytoplasm. Steroid sulfotransferase (EC 2.8.2.2), encoded by Sult2a6.
- 3'-Phosphoadenylyl Sulfate + Pregnenolone => H+ + Adenosine 3,5-Bismonophosphate + Pregnenolone Sulfate in the cytoplasm. Steroid sulfotransferase (EC 2.8.2.2), encoded by Sult2a5.
- 3'-Phosphoadenylyl Sulfate + Pregnenolone => H+ + Adenosine 3,5-Bismonophosphate + Pregnenolone Sulfate in the cytoplasm. Steroid sulfotransferase (EC 2.8.2.2), encoded by Sult2a3.
- 3'-Phosphoadenylyl Sulfate + Pregnenolone => H+ + Adenosine 3,5-Bismonophosphate + Pregnenolone Sulfate in the cytoplasm. Steroid sulfotransferase (EC 2.8.2.2), encoded by Sult2a4.
- 3'-Phosphoadenylyl Sulfate + Pregnenolone => H+ + Adenosine 3,5-Bismonophosphate + Pregnenolone Sulfate in the cytoplasm. Steroid sulfotransferase (EC 2.8.2.2), encoded by Sult2b1.
- 3'-Phosphoadenylyl Sulfate + Pregnenolone => H+ + Adenosine 3,5-Bismonophosphate + Pregnenolone Sulfate in the cytoplasm. Steroid sulfotransferase (EC 2.8.2.2), encoded by Sult1a1.
- Estrone + 3'-Phosphoadenylyl Sulfate => Estrone 3-Sulfate + H+ + Adenosine 3,5-Bismonophosphate in the cytoplasm. Estrogen sulfotransferase (EC 2.8.2.4), encoded by Sult1e1.
- Estrone 3-Sulfate + H2O => Estrone + H+ + Sulfate in the cytoplasm. Steryl-sulfatase (EC 3.1.6.2), encoded by Sts.
- Estrone + 3'-Phosphoadenylyl Sulfate => Estrone 3-Sulfate + H+ + Adenosine 3,5-Bismonophosphate in the cytoplasm. Estrogen sulfotransferase (EC 2.8.2.4), encoded by Sult1a1.
- Estrone + H+ + NADPH => Estradiol + NADP+ in the cytoplasm. Testicular 17-beta-hydroxysteroid dehydrogenase (EC 1.1.1.51, 1.1.1.62), encoded by Hsd17b1.
- Estradiol + NADP+ => Estrone + H+ + NADPH in the cytoplasm. Testicular 17-beta-hydroxysteroid dehydrogenase (reversible) (EC 1.1.1.51, 1.1.1.62), encoded by Hsd17b1.
- Estrone + H+ + NADPH => Estradiol + NADP+ in the cytoplasm. Testicular 17-beta-hydroxysteroid dehydrogenase (EC 1.1.1.51, 1.1.1.62), encoded by Hsd17b8.
- Estradiol + NADP+ => Estrone + H+ + NADPH in the cytoplasm. Testicular 17-beta-hydroxysteroid dehydrogenase (reversible) (EC 1.1.1.51, 1.1.1.62), encoded by Hsd17b8.
- Cortisone + H+ + NADPH => Cortisol + NADP+ in the endoplasmic_reticulum. 11-beta-hydroxysteroid dehydrogenase type 1 (EC 1.1.1.146), encoded by Hsd11b1.
- Cortisol + NADP+ => Cortisone + H+ + NADPH in the endoplasmic_reticulum. 11-beta-hydroxysteroid dehydrogenase type 1 (reversible) (EC 1.1.1.146), encoded by Hsd11b1.
- Cortisone + H+ + NADH => Cortisol + NAD+ in the endoplasmic_reticulum. 11-beta-hydroxysteroid dehydrogenase type 2 (EC 1.1.1.146), encoded by Hsd11b2.
- Cortisol + NAD+ => Cortisone + H+ + NADH in the endoplasmic_reticulum. 11-beta-hydroxysteroid dehydrogenase type 2 (reversible) (EC 1.1.1.146), encoded by Hsd11b2.